(5Z)-dodecenoate biosynthesis I in an organism or community that the file does not name
Subsystem of akk_GCF_018847155.1 (Zhangjyfree/fast-mic-manuscript), a genome-scale metabolic model of an organism or community that the file does not name. It holds 75 reactions and 5 genes.

- H+ + NADH + (2E)-Dodecenoyl-[acp] -> NAD + Dodecanoyl-ACP in the cytosol. Dodecanoyl-[acyl-carrier protein]:malonyl-CoA C-acyltransferase(decarboxylating, oxoacyl- and enoyl-reducing) (EC 2.3.1.85, 2.3.1.86), encoded by NZ_CP072024_1_1147 or NZ_CP072024_1_1687 or NZ_CP072024_1_1827.
- H+ + Dodecanoyl-ACP + Malonyl-acyl-carrierprotein- -> CO2 + 3-oxotetradecanoyl-acp + ACP in the cytosol. dodecanoyl-[acyl-carrier-protein]:malonyl-[acyl-carrier-protein] C-acyltransferase (decarboxylating) (EC 2.3.1.179, 2.3.1.41), encoded by NZ_CP072024_1_1147 or NZ_CP072024_1_1687 or NZ_CP072024_1_376.
- NADP + HMA <-> H+ + NADPH + 3-oxotetradecanoyl-acp in the cytosol. (3R)-3-Hydroxytetradecanoyl-[acyl-carrier-protein]:NADP+ oxidoreductase (EC 2.3.1.85, 2.3.1.86), encoded by NZ_CP072024_1_1147 or NZ_CP072024_1_1687.
- (R)-3-Hydroxybutanoyl-[acyl-carrier protein] -> H2O + But-2-enoyl-[acyl-carrier protein] in the cytosol. (3R)-3-Hydroxybutanoyl-[acyl-carrier-protein] hydro-lyase (EC 4.2.1.59), encoded by NZ_CP072024_1_2092.
- H+ + NADH + But-2-enoyl-[acyl-carrier protein] -> NAD + Butyryl-ACP in the cytosol. Butyryl-[acyl-carrier protein]:malonyl-CoA C-acyltransferase(decarboxylating, oxoacyl- and enoyl-reducing) (EC 2.3.1.85, 2.3.1.86), encoded by NZ_CP072024_1_1147 or NZ_CP072024_1_1687 or NZ_CP072024_1_1827.
- H+ + Butyryl-ACP + Malonyl-acyl-carrierprotein- -> CO2 + 3-Oxohexanoyl-[acp] + ACP in the cytosol. butyryl-[acyl-carrier protein]:malonyl-[acyl-carrier-protein] C-acyltransferase (decarboxylating) (EC 2.3.1.179, 2.3.1.41), encoded by NZ_CP072024_1_1147 or NZ_CP072024_1_1687 or NZ_CP072024_1_376.
- NADP + D-3-Hydroxyhexanoyl-[acp] <-> H+ + NADPH + 3-Oxohexanoyl-[acp] in the cytosol. (3R)-3-Hydroxyhexanoyl-[acyl-carrier-protein]:NADP+ oxidoreductase (EC 2.3.1.85, 2.3.1.86), encoded by NZ_CP072024_1_1147 or NZ_CP072024_1_1687.
- (R)-3-Hydroxyacyl-[acyl-carrier protein] <-> H2O + But-2-enoyl-[acyl-carrier protein] in the cytosol. 3-hydroxyacyl-[acyl-carrier-protein] dehydratase (n-C4:0) (EC 4.2.1.59), encoded by NZ_CP072024_1_2092.
- D-3-Hydroxyhexanoyl-[acp] <-> H2O + (2E)-Hexenoyl-[acp] in the cytosol. (3R)-3-Hydroxybutanoyl-[acyl-carrier-protein] hydro-lyase (EC 2.3.1.85, 2.3.1.86), encoded by NZ_CP072024_1_1147 or NZ_CP072024_1_1687 or NZ_CP072024_1_2092.
- H+ + NADH + (2E)-Hexenoyl-[acp] -> NAD + Hexanoyl-ACP in the cytosol. Hexanoyl-[acyl-carrier protein]:malonyl-CoA C-acyltransferase(decarboxylating, oxoacyl- and enoyl-reducing) (EC 2.3.1.85, 2.3.1.86), encoded by NZ_CP072024_1_1147 or NZ_CP072024_1_1687 or NZ_CP072024_1_1827.
- H+ + Hexanoyl-ACP + Malonyl-acyl-carrierprotein- -> CO2 + 3-oxooctanoyl-acp + ACP in the cytosol. hexanoyl-[acyl-carrier protein]:malonyl-[acyl-carrier-protein] C-acyltransferase (decarboxylating) (EC 2.3.1.179, 2.3.1.41), encoded by NZ_CP072024_1_1147 or NZ_CP072024_1_1687 or NZ_CP072024_1_376.
- NADP + (R)-3-Hydroxyoctanoyl-[acyl-carrier protein] <-> H+ + NADPH + 3-oxooctanoyl-acp in the cytosol. (3R)-3-Hydroxyoctanoyl-[acyl-carrier-protein]:NADP+ oxidoreductase (EC 2.3.1.85, 2.3.1.86), encoded by NZ_CP072024_1_1147 or NZ_CP072024_1_1687.
- R-3-hydroxypalmitoyl-acyl-carrierprotein- <-> H2O + (2E)-Hexadecenoyl-[acp] in the cytosol. (3R)-3-Hydroxypalmitoyl-[acyl-carrier-protein] hydro-lyase (EC 2.3.1.85, 2.3.1.86), encoded by NZ_CP072024_1_1147 or NZ_CP072024_1_1687 or NZ_CP072024_1_2092.
- H+ + NADH + (2E)-Hexadecenoyl-[acp] -> NAD + hexadecanoyl-acp in the cytosol. Hexadecanoyl-[acyl-carrier protein]:malonyl-CoA C-acyltransferase(decarboxylating, oxoacyl- and enoyl-reducing) (EC 2.3.1.85, 2.3.1.86), encoded by NZ_CP072024_1_1147 or NZ_CP072024_1_1687 or NZ_CP072024_1_1827.
- H+ + NADH + (2E)-Hexadecenoyl-[acp] -> NAD + Palmitoyl-ACP in the cytosol. trans hexadecenoyl-[acp] reductase (EC 1.3.1.9), encoded by NZ_CP072024_1_1827.
- H+ + Malonyl-acyl-carrierprotein- + Palmitoyl-ACP -> CO2 + ACP + 3-Oxooctadecanoyl-[acyl-carrier protein] in the cytosol. 3-oxoacyl-[acyl-carrier-protein] synthase (n-C18:0) (EC 2.3.1.179, 2.3.1.41), encoded by NZ_CP072024_1_376.
- H+ + NADPH + 3-Oxooctadecanoyl-[acyl-carrier protein] <-> NADP + R-3-Hydroxyoctadecanoyl-acyl-carrierprotein- in the cytosol. 3-oxoacyl-[acyl-carrier-protein] reductase (n-C18:0) (EC 1.1.1.100), no gene assigned.
- R-3-Hydroxyoctadecanoyl-acyl-carrierprotein- -> H2O + trans-octadec-2-enoyl-[acyl-carrier protein] in the cytosol. 3-hydroxyacyl-[acyl-carrier-protein] dehydratase (n-C18:0) (EC 4.2.1.59), encoded by NZ_CP072024_1_2092.
- (R)-3-Hydroxyoctanoyl-[acyl-carrier protein] -> H2O + (2E)-Octenoyl-[acp] in the cytosol. (3R)-3-Hydroxybutanoyl-[acyl-carrier-protein] hydro-lyase (EC 2.3.1.85, 2.3.1.86), encoded by NZ_CP072024_1_1147 or NZ_CP072024_1_1687 or NZ_CP072024_1_2092.
- H+ + NADH + (2E)-Octenoyl-[acp] -> NAD + Octanoyl-ACP in the cytosol. Octanoyl-[acyl-carrier protein]:malonyl-CoA C-acyltransferase(decarboxylating, oxoacyl- and enoyl-reducing) (EC 2.3.1.85, 2.3.1.86), encoded by NZ_CP072024_1_1147 or NZ_CP072024_1_1687 or NZ_CP072024_1_1827.
- H+ + Octanoyl-ACP + Malonyl-acyl-carrierprotein- -> CO2 + 3-oxodecanoyl-acp + ACP in the cytosol. Octanoyl-[acyl-carrier protein]:malonyl-[acyl-carrier-protein] C-acyltransferase (decarboxylating) (EC 2.3.1.179, 2.3.1.41), encoded by NZ_CP072024_1_1147 or NZ_CP072024_1_1687 or NZ_CP072024_1_376.
- H+ + NADPH + 3-oxodecanoyl-acp -> NADP + (R)-3-Hydroxydecanoyl-[acyl-carrier protein] in the cytosol. (3R)-3-Hydroxydecanoyl-[acyl-carrier-protein]:NADP+ oxidoreductase (EC 2.3.1.85, 2.3.1.86), encoded by NZ_CP072024_1_1147 or NZ_CP072024_1_1687.
- (R)-3-Hydroxydecanoyl-[acyl-carrier protein] <-> H2O + (2E)-Decenoyl-[acp] in the cytosol. (3R)-3-Hydroxybutanoyl-[acyl-carrier-protein] hydro-lyase (EC 2.3.1.85, 2.3.1.86), encoded by NZ_CP072024_1_1147 or NZ_CP072024_1_1687 or NZ_CP072024_1_2092.
- H+ + NADH + (2E)-Decenoyl-[acp] -> NAD + Decanoyl-ACP in the cytosol. Decanoyl-[acyl-carrier protein]:malonyl-CoA C-acyltransferase(decarboxylating, oxoacyl- and enoyl-reducing) (EC 2.3.1.85, 2.3.1.86), encoded by NZ_CP072024_1_1147 or NZ_CP072024_1_1687 or NZ_CP072024_1_1827.
- H+ + Decanoyl-ACP + Malonyl-acyl-carrierprotein- -> CO2 + 3-oxododecanoyl-acp + ACP in the cytosol. Decanoyl-[acyl-carrier protein]:malonyl-[acyl-carrier-protein] C-acyltransferase (decarboxylating) (EC 2.3.1.179, 2.3.1.41), encoded by NZ_CP072024_1_1147 or NZ_CP072024_1_1687 or NZ_CP072024_1_376.
- NADP + D-3-Hydroxydodecanoyl-[acp] <-> H+ + NADPH + 3-oxododecanoyl-acp in the cytosol. (3R)-3-Hydroxydodecanoyl-[acyl-carrier-protein]:NADP+ oxidoreductase (EC 2.3.1.85, 2.3.1.86), encoded by NZ_CP072024_1_1147 or NZ_CP072024_1_1687.
- HMA <-> H2O + (2E)-Tetradecenoyl-[acp] in the cytosol. (3R)-3-Hydroxypalmitoyl-[acyl-carrier-protein] hydro-lyase (EC 2.3.1.85, 2.3.1.86), encoded by NZ_CP072024_1_1147 or NZ_CP072024_1_1687 or NZ_CP072024_1_2092.
- H+ + NADH + (2E)-Tetradecenoyl-[acp] -> NAD + Myristoyl-ACP in the cytosol. Tetradecanoyl-[acyl-carrier protein]:malonyl-CoA C-acyltransferase(decarboxylating, oxoacyl- and enoyl-reducing) (EC 2.3.1.85, 2.3.1.86), encoded by NZ_CP072024_1_1147 or NZ_CP072024_1_1687 or NZ_CP072024_1_1827.
- H+ + Myristoyl-ACP + Malonyl-acyl-carrierprotein- -> CO2 + 3-oxohexadecanoyl-acp + ACP in the cytosol. Tetradecanoyl-[acyl-carrier protein]:malonyl-[acyl-carrier-protein] C-acyltransferase (decarboxylating) (EC 2.3.1.179, 2.3.1.41), encoded by NZ_CP072024_1_1147 or NZ_CP072024_1_1687 or NZ_CP072024_1_376.
- NADP + R-3-hydroxypalmitoyl-acyl-carrierprotein- <-> H+ + NADPH + 3-oxohexadecanoyl-acp in the cytosol. (3R)-3-Hydroxypalmitoyl-[acyl-carrier-protein]:NADP+ oxidoreductase (EC 2.3.1.85, 2.3.1.86), encoded by NZ_CP072024_1_1147 or NZ_CP072024_1_1687.
- NADP + (R)-3-Hydroxybutanoyl-[acyl-carrier protein] <-> H+ + NADPH + Acetoacetyl-ACP in the cytosol. (3R)-3-Hydroxybutanoyl-[acyl-carrier protein]:NADP+ oxidoreductase (EC 2.3.1.85, 2.3.1.86), encoded by NZ_CP072024_1_1147 or NZ_CP072024_1_1687.
- H+ + Malonyl-acyl-carrierprotein- + Acetyl-ACP -> CO2 + Acetoacetyl-ACP + ACP in the cytosol. Acyl-[acyl-carrier-protein]:malonyl-[acyl-carrier-protein] C-acyltransferase (decarboxylating) (EC 2.3.1.179, 2.3.1.41), encoded by NZ_CP072024_1_1147 or NZ_CP072024_1_1687 or NZ_CP072024_1_376.
- H+ + NADPH + 4-methyl-3-oxo-hexanoyl-ACP <-> NADP + 4-methyl-3-hydroxy-hexanoyl-ACP in the cytosol. 4-methyl-3-oxo-hexanoyl-ACP:NADP+ oxidoreductase (EC 1.1.1.100), no gene assigned.
- H+ + NADPH + 6-methyl-3-oxo-octanoyl-ACP <-> NADP + 6-methyl-3-hydroxy-octanoyl-ACP in the cytosol. 6-methyl-3-oxo-octanoyl-ACP:NADP+ oxidoreductase (EC 1.1.1.100), no gene assigned.
- H+ + NADPH + 8-methyl-3-oxo-decanoyl-ACP <-> NADP + 8-methyl-3-hydroxy-decanoyl-ACP in the cytosol. 8-methyl-3-oxo-decanoyl-ACP:NADP+ oxidoreductase (EC 1.1.1.100), no gene assigned.
- H+ + NADPH + 10-methyl-3-oxo-dodecanoyl-ACP <-> NADP + 10-methyl-3-hydroxy-dodecanoyl-ACP in the cytosol. 10-methyl-3-oxo-dodecanoyl-ACP:NADP+ oxidoreductase (EC 1.1.1.100), no gene assigned.
- H+ + NADPH + 12-methyl-3-oxo-tetra-decanoyl-ACP <-> NADP + 12-methyl-3-hydroxy-tetra-decanoyl-ACP in the cytosol. 12-methyl-3-oxo-tetra-decanoyl-ACP:NADP+ oxidoreductase (EC 1.1.1.100), no gene assigned.
- H+ + NADPH + 14-methyl-3-oxo-hexa-decanoyl-ACP <-> NADP + 14-methyl-3-hydroxy-hexa-decanoyl-ACP in the cytosol. 14-methyl-3-oxo-hexa-decanoyl-ACP:NADP+ oxidoreductase (EC 1.1.1.100), no gene assigned.
- H+ + NADPH + 5-methyl-3-oxo-hexanoyl-ACP <-> NADP + 5-methyl-3-hydroxy-hexanoyl-ACP in the cytosol. 5-methyl-3-oxo-hexanoyl-ACP:NADP+ oxidoreductase (EC 1.1.1.100), no gene assigned.
- H+ + NADPH + 7-methyl-3-oxo-octanoyl-ACP <-> NADP + 7-methyl-3-hydroxy-octanoyl-ACP in the cytosol. 7-methyl-3-oxo-octanoyl-ACP:NADP+ oxidoreductase (EC 1.1.1.100), no gene assigned.
- H+ + NADPH + 9-methyl-3-oxo-decanoyl-ACP <-> NADP + 9-methyl-3-hydroxy-decanoyl-ACP in the cytosol. 9-methyl-3-oxo-decanoyl-ACP:NADP+ oxidoreductase (EC 1.1.1.100), no gene assigned.
- H+ + NADPH + 11-methyl-3-oxo-dodecanoyl-ACP <-> NADP + 11-methyl-3-hydroxy-dodecanoyl-ACP in the cytosol. 11-methyl-3-oxo-dodecanoyl-ACP:NADP+ oxidoreductase (EC 1.1.1.100), no gene assigned.
- H+ + NADPH + 13-methyl-3-oxo-tetra-decanoyl-ACP <-> NADP + 13-methyl-3-hydroxy-tetra-decanoyl-ACP in the cytosol. 13-methyl-3-oxo-tetra-decanoyl-ACP:NADP+ oxidoreductase (EC 1.1.1.100), no gene assigned.
- H+ + NADPH + 15-methyl-3-oxo-hexa-decanoyl-ACP <-> NADP + 15-methyl-3-hydroxy-hexa-decanoyl-ACP in the cytosol. 15-methyl-3-oxo-hexa-decanoyl-ACP:NADP+ oxidoreductase (EC 1.1.1.100), no gene assigned.
- H+ + NADPH + 4-methyl-3-oxo-pentanoyl-ACP <-> NADP + 4-methyl-3-hydroxy-pentanoyl-ACP in the cytosol. 4-methyl-3-oxo-pentanoyl-ACP:NADP+ oxidoreductase (EC 1.1.1.100), no gene assigned.
- H+ + NADPH + 6-methyl-3-oxo-heptanoyl-ACP <-> NADP + 6-methyl-3-hydroxy-heptanoyl-ACP in the cytosol. 6-methyl-3-oxo-heptanoyl-ACP:NADP+ oxidoreductase (EC 1.1.1.100), no gene assigned.
- H+ + NADPH + 8-methyl-3-oxo-nonanoyl-ACP <-> NADP + 8-methyl-3-hydroxy-nonanoyl-ACP in the cytosol. 8-methyl-3-oxo-nonanoyl-ACP:NADP+ oxidoreductase (EC 1.1.1.100), no gene assigned.
- H+ + NADPH + 10-methyl-3-oxo-undecanoyl-ACP <-> NADP + 10-methyl-3-hydroxy-undecanoyl-ACP in the cytosol. 10-methyl-3-oxo-undecanoyl-ACP:NADP+ oxidoreductase (EC 1.1.1.100), no gene assigned.
- H+ + NADPH + 12-methyl-3-oxo-tridecanoyl-ACP <-> NADP + 12-methyl-3-hydroxy-tridecanoyl-ACP in the cytosol. 12-methyl-3-oxo-tridecanoyl-ACP:NADP+ oxidoreductase (EC 1.1.1.100), no gene assigned.
- H+ + NADPH + 14-methyl-3-oxo-pentadecanoyl-ACP <-> NADP + 14-methyl-3-hydroxy-pentadecanoyl-ACP in the cytosol. 14-methyl-3-oxo-pentadecanoyl-ACP:NADP+ oxidoreductase (EC 1.1.1.100), no gene assigned.
- H+ + NADPH + 3-Oxooctodecanoyl-ACP <-> NADP + 3-Hydroxyoctodecanoyl-ACP in the cytosol. 3-Hydroxyoctodecanoyl-ACP:NADP+ oxidoreductase (EC 1.1.1.100), no gene assigned.
- H+ + NADH + trans-2,3-Dehydroacyl-[acyl-carrier protein] -> NAD + Acyl-[acyl-carrier protein] in the cytosol. acyl-[acyl-carrier-protein]:NAD+ oxidoreductase (EC 1.3.1.9), encoded by NZ_CP072024_1_1827.
- R-3-hydroxypalmitoyl-acyl-carrierprotein- <-> H2O + 2-Hexadecenoyl-[acyl-carrier protein] in the cytosol. (3R)-3-Hydroxypalmitoyl-[acyl-carrier protein] hydro-lyase (EC 4.2.1.59), encoded by NZ_CP072024_1_2092.
- H+ + NADH + (2E)-Octadecenoyl-[acp] -> NAD + Stearoyl-[acyl-carrier protein] in the cytosol. rxn07579 (EC 1.3.1.9), encoded by NZ_CP072024_1_1827.
- H+ + Malonyl-acyl-carrierprotein- + cis-dec-3-enoyl-[acyl-carrier protein] -> CO2 + ACP + 3-oxo-cis-dodec-5-enoyl-[acyl-carrier protein] in the cytosol. 3-oxoacyl-[acyl-carrier-protein] synthase (n-C12:1) (EC 2.3.1.179, 2.3.1.41), encoded by NZ_CP072024_1_376.
- H+ + NADPH + 3-oxo-cis-dodec-5-enoyl-[acyl-carrier protein] <-> NADP + (R)-3-hydroxy-cis-dodec-5-enoyl-[acyl-carrier protein] in the cytosol. 3-oxoacyl-[acyl-carrier-protein] reductase (n-C12:1) (EC 1.1.1.100), no gene assigned.
- (R)-3-hydroxy-cis-dodec-5-enoyl-[acyl-carrier protein] -> H2O + trans-3-cis-5-dodecenoyl-[acyl-carrier protein] in the cytosol. 3-hydroxyacyl-[acyl-carrier-protein] dehydratase (n-C12:1) (EC 4.2.1.59), encoded by NZ_CP072024_1_2092.
- H+ + NADH + trans-3-cis-5-dodecenoyl-[acyl-carrier protein] <-> NAD + cis-dodec-5-enoyl-[acyl-carrier protein] in the cytosol. enoyl-[acyl-carrier-protein] reductase (NADH) (n-C12:1) (EC 1.3.1.9), encoded by NZ_CP072024_1_1827.
- H+ + Malonyl-acyl-carrierprotein- + cis-dodec-5-enoyl-[acyl-carrier protein] -> CO2 + ACP + 3-oxo-cis-myristol-7-eoyl-[acyl-carrier protein] in the cytosol. 3-oxoacyl-[acyl-carrier-protein] synthase (n-C14:1) (EC 2.3.1.179, 2.3.1.41), encoded by NZ_CP072024_1_376.
- H+ + NADPH + 3-oxo-cis-myristol-7-eoyl-[acyl-carrier protein] <-> NADP + (R)-3-hydroxy-cis-myristol-7-eoyl-[acyl-carrier protein] in the cytosol. 3-oxoacyl-[acyl-carrier-protein] reductase (n-C14:1) (EC 1.1.1.100), no gene assigned.
- (R)-3-hydroxy-cis-myristol-7-eoyl-[acyl-carrier protein] -> H2O + trans-3-cis-7-myristoleoyl-[acyl-carrier protein] in the cytosol. 3-hydroxyacyl-[acyl-carrier-protein] dehydratase (n-C14:1) (EC 4.2.1.59), encoded by NZ_CP072024_1_2092.
- H+ + NADH + trans-3-cis-7-myristoleoyl-[acyl-carrier protein] <-> NAD + Tetradecenoyl-ACP in the cytosol. enoyl-[acyl-carrier-protein] reductase (NADH) (n-C14:1) (EC 1.3.1.9), encoded by NZ_CP072024_1_1827.
- H+ + Malonyl-acyl-carrierprotein- + Tetradecenoyl-ACP -> CO2 + ACP + 3-oxo-cis-palm-9-eoyl-[acyl-carrier protein] in the cytosol. 3-oxoacyl-[acyl-carrier-protein] synthase (n-C16:1) (EC 2.3.1.179, 2.3.1.41), encoded by NZ_CP072024_1_376.
- H+ + NADPH + 3-oxo-cis-palm-9-eoyl-[acyl-carrier protein] <-> NADP + (R)-3-hydroxy-cis-palm-9-eoyl-[acyl-carrier protein] in the cytosol. 3-oxoacyl-[acyl-carrier-protein] reductase (n-C16:1) (EC 1.1.1.100), no gene assigned.
- (R)-3-hydroxy-cis-palm-9-eoyl-[acyl-carrier protein] -> H2O + trans-3-cis-9-palmitoleoyl-[acyl-carrier protein] in the cytosol. 3-hydroxyacyl-[acyl-carrier-protein] dehydratase (n-C16:1) (EC 4.2.1.59), encoded by NZ_CP072024_1_2092.
- H+ + NADH + trans-3-cis-9-palmitoleoyl-[acyl-carrier protein] <-> NAD + Hexadecenoyl-ACP in the cytosol. enoyl-[acyl-carrier-protein] reductase (NADH) (n-C16:1) (EC 1.3.1.9), encoded by NZ_CP072024_1_1827.
- H+ + Malonyl-acyl-carrierprotein- + Hexadecenoyl-ACP -> CO2 + ACP + 3-oxo-cis-vacc-11-enoyl-[acyl-carrier protein] in the cytosol. 3-oxoacyl-[acyl-carrier-protein] synthase (n-C18:1) (EC 2.3.1.179, 2.3.1.41), encoded by NZ_CP072024_1_376.
- H+ + NADPH + 3-oxo-cis-vacc-11-enoyl-[acyl-carrier protein] <-> NADP + (R)-3-hydroxy-cis-vacc-11-enoyl-[acyl-carrier protein] in the cytosol. 3-oxoacyl-[acyl-carrier-protein] reductase (n-C18:1) (EC 1.1.1.100), no gene assigned.
- (R)-3-hydroxy-cis-vacc-11-enoyl-[acyl-carrier protein] -> H2O + trans-3-cis-11-vacceoyl-[acyl-carrier protein] in the cytosol. 3-hydroxyacyl-[acyl-carrier-protein] dehydratase (n-C18:1) (EC 4.2.1.59), encoded by NZ_CP072024_1_2092.
- H+ + NADH + trans-3-cis-11-vacceoyl-[acyl-carrier protein] <-> NAD + Octadecenoyl-ACP in the cytosol. enoyl-[acyl-carrier-protein] reductase (NADH) (n-C18:1) (EC 1.3.1.9), encoded by NZ_CP072024_1_1827.
- 12 H+ + 8 NADPH + 4 Malonyl-acyl-carrierprotein- + Iso-C6:0 ACP -> 4 H2O + 4 CO2 + 8 NADP + 4 ACP + Iso-C14:0 ACP in the cytosol. b-ketoacyl synthetase (Iso-C14:0) (EC 2.3.1.179, 2.3.1.41), encoded by NZ_CP072024_1_376.
- 12 H+ + 8 NADPH + 4 Malonyl-acyl-carrierprotein- + Iso-C7:0 ACP -> 4 H2O + 4 CO2 + 8 NADP + 4 ACP + iso-C15:0 ACP in the cytosol. b-ketoacyl synthetase (Iso-C15:0) (EC 2.3.1.179, 2.3.1.41), encoded by NZ_CP072024_1_376.
- 15 H+ + 10 NADPH + 5 Malonyl-acyl-carrierprotein- + Fatty Acid (n-C5:0 ACP) -> 5 H2O + 5 CO2 + 10 NADP + 5 ACP + pentadecanoyl-ACP (n-C15:0ACP) in the cytosol. b-ketoacyl synthetase (C15:0) (EC 2.3.1.179, 2.3.1.41), encoded by NZ_CP072024_1_376.
- 15 H+ + 10 NADPH + 5 Malonyl-acyl-carrierprotein- + Iso-C6:0 ACP -> 5 H2O + 5 CO2 + 10 NADP + 5 ACP + Iso-C16:0 ACP in the cytosol. b-ketoacyl synthetase (Iso-C16:0) (EC 2.3.1.179, 2.3.1.41), encoded by NZ_CP072024_1_376.
- 18 H+ + 12 NADPH + 6 Malonyl-acyl-carrierprotein- + Fatty Acid (n-C5:0 ACP) -> 6 H2O + 6 CO2 + 12 NADP + 6 ACP + heptadecanoyl-ACP (n-C17:0ACP) in the cytosol. b-ketoacyl synthetase (C17:0) (EC 2.3.1.179, 2.3.1.41), encoded by NZ_CP072024_1_376.

Genes: NZ_CP072024_1_1147, NZ_CP072024_1_1687, NZ_CP072024_1_1827, NZ_CP072024_1_2092, NZ_CP072024_1_376